EMBL GEMs Barnesiella intestinihominis YIT 11860: Histidine metabolism
Organism: Barnesiella intestinihominis YIT 11860
11 reactions and 9 genes.
The model file names no subsystems; reactions are grouped by the subsystem or pathway that their identifiers have in BiGG, VMH, KEGG or MetaCyc, so a group may be only a fragment of its pathway.

- Allantoate + H2O <=> (-)-Ureidoglycolate + Urea in the cytosol. Allantoate amidinohydrolase  reversible (EC 3.5.3.4), no gene assigned.
- ATP + Alpha-D-Ribose 5-phosphate <=> AMP + H+ + 5-Phospho-alpha-D-ribose 1-diphosphate in the cytosol. Phosphoribosylpyrophosphate synthetase (EC 2.7.6.1), encoded by HMPREF9448_RS01985 [WP_008860906_1].
- ATP + 5-Phospho-alpha-D-ribose 1-diphosphate => Diphosphate + 1-(5-Phosphoribosyl)-ATP in the cytosol. ATP phosphoribosyltransferase (EC 2.4.2.17), encoded by hisG [WP_008862325_1].
- H2O + 1-(5-Phosphoribosyl)-ATP => H+ + Diphosphate + 1-(5-Phosphoribosyl)-AMP in the cytosol. Phosphoribosyl-ATP pyrophosphatase (EC 3.6.1.31), encoded by hisIE [WP_040296126_1].
- H2O + 1-(5-Phosphoribosyl)-AMP => 1-(5-Phosphoribosyl)-5-[(5-phosphoribosylamino)methylideneamino]imidazole-4-carboxamide in the cytosol. Phosphoribosyl-AMP cyclohydrolase (EC 3.5.4.19), encoded by hisIE [WP_040296126_1].
- 1-(5-Phosphoribosyl)-5-[(5-phosphoribosylamino)methylideneamino]imidazole-4-carboxamide <=> 5-[(5-phospho-1-deoxyribulos-1-ylamino)methylideneamino]-1-(5-phosphoribosyl)imidazole-4-carboxamide in the cytosol. 1-(5-phosphoribosyl)-5-[(5-phosphoribosylamino)methylideneamino)imidazole-4-carboxamide isomerase (EC 5.3.1.16), encoded by hisA [WP_008862031_1].
- L-Glutamine + 5-[(5-phospho-1-deoxyribulos-1-ylamino)methylideneamino]-1-(5-phosphoribosyl)imidazole-4-carboxamide => 5-Amino-1-(5-Phospho-D-ribosyl)imidazole-4-carboxamide + D-erythro-1-(Imidazol-4-yl)glycerol 3-phosphate + L-Glutamate + H+ in the cytosol. Imidazole-glycerol-3-phosphate synthase (EC 4.1.3.-), encoded by hisF [WP_008862032_1].
- D-erythro-1-(Imidazol-4-yl)glycerol 3-phosphate => H2O + 3-(Imidazol-4-yl)-2-oxopropyl phosphate in the cytosol. Imidazoleglycerol-phosphate dehydratase (EC 4.2.1.19), encoded by hisB [WP_008862322_1].
- L-Glutamate + 3-(Imidazol-4-yl)-2-oxopropyl phosphate => 2-Oxoglutarate + L-Histidinol phosphate in the cytosol. Histidinol-phosphate transaminase (EC 2.6.1.9), encoded by hisC [WP_008862323_1].
- H2O + L-Histidinol phosphate => L-Histidinol + Phosphate in the cytosol. Histidinol-phosphatase (EC 3.1.3.15), encoded by hisB [WP_008862322_1] or HMPREF9448_RS09540 [WP_008862360_1].
- H2O + L-Histidinol + 2 Nicotinamide adenine dinucleotide => 3 H+ + L-Histidine + 2 Nicotinamide adenine dinucleotide - reduced in the cytosol. Histidinol dehydrogenase (EC 1.1.1.23), encoded by hisD [WP_040296201_1].

Genes: hisG, hisD, hisB, HMPREF9448_RS09540, hisC, hisF, hisIE, hisA, HMPREF9448_RS01985